akk_GCF_018847015.1 (Zhangjyfree/fast-mic-manuscript): glucose and glucose-1-phosphate degradation
Organism: an organism or community that the file does not name
5 reactions and 1 gene.

- Glucose-1-phosphate ⇌ D-glucose-6-phosphate in the cytosol. alpha-D-Glucose 1-phosphate 1,6-phosphomutase (EC 5.4.2.2), encoded by NZ_CP072018_1_1777.
- Ribose 1-phosphate ⇌ ribose-5-phosphate in the cytosol. D-Ribose 1,5-phosphomutase (EC 5.4.2.2), encoded by NZ_CP072018_1_1777.
- alpha-D-Hexose 1-phosphate ⇌ alpha-D-Hexose 6-phosphate in the cytosol. alpha-D-Hexose 1-phosphate 1,6-phosphomutase (EC 5.4.2.2), encoded by NZ_CP072018_1_1777.
- Glucose-1-phosphate ⇌ beta-D-Glucose 6-phosphate in the cytosol. alpha-D-glucose 1,6-phosphomutase (EC 5.4.2.2), encoded by NZ_CP072018_1_1777.
- Ribose 1-phosphate ⇌ alpha-D-Ribose 5-phosphate in the cytosol. D-Ribose 1,5-phosphomutase (EC 5.4.2.2), encoded by NZ_CP072018_1_1777.